One subsystem of Lactobacillus plantarum strain DF (Tjmoutinho/Lactobacillus), a genome-scale metabolic model of Lactiplantibacillus plantarum: 10 reactions and 11 genes.
The model file names no subsystems; reactions are grouped by the subsystem or pathway that their identifiers have in BiGG, VMH, KEGG or MetaCyc, so a group may be only a fragment of its pathway.

- H2O + Glycerophosphocholine → H+ + Glycerol-3-phosphate + Choline in the cytosol. sn-Glycero-3-phosphocholine glycerophosphohydrolase (EC 3.1.4.2, 3.1.4.46), encoded by 1590_._288_._peg_._2027 or 1590_._288_._peg_._2808 or 1590_._288_._peg_._3248.
- O2 + Glycerol-3-phosphate → H2O2 + Glycerone-phosphate in the cytosol. sn-Glycerol-3-phosphate:oxygen 2-oxidoreductase (EC 1.1.3.21), encoded by 1590_._288_._peg_._746.
- NADP + Glycerol-3-phosphate ⇌ NADPH + H+ + Glycerone-phosphate in the cytosol. sn-Glycerol-3-phosphate:NADP+ 2-oxidoreductase (EC 1.1.1.94), encoded by 1590_._288_._peg_._410 or 1590_._288_._peg_._410.
- NAD + Glycerol-3-phosphate ⇌ NADH + H+ + Glycerone-phosphate in the cytosol. sn-Glycerol-3-phosphate:NAD+ 2-oxidoreductase (EC 1.1.1.8, 1.1.1.94), encoded by 1590_._288_._peg_._410 or 1590_._288_._peg_._410.
- Glycerone-phosphate + Acyl-CoA ⇌ CoA + Acylglycerone phosphate in the cytosol. Acyl-CoA:glycerone-phosphate O-acyltransferase (EC 2.3.1.42), encoded by 1590_._288_._peg_._2061.
- H2O + Glycerophosphoethanolamine ⇌ H+ + Glycerol-3-phosphate + Aminoethanol in the cytosol. sn-Glycero-3-phosphoethanolamine glycerophosphohydrolase (EC 3.1.4.2, 3.1.4.46), encoded by 1590_._288_._peg_._2027 or 1590_._288_._peg_._2808 or 1590_._288_._peg_._3248.
- CTP + Glycerol-3-phosphate ⇌ PPi + CDPglycerol in the cytosol. CTP:sn-glycerol-3-phosphate cytidylyltransferase (EC 2.7.7.39), encoded by 1590_._288_._peg_._3312 or 1590_._288_._peg_._3374.
- Aminoethanol ⇌ NH3 + Acetaldehyde in the cytosol. ethanolamine ammonia-lyase (acetaldehyde-forming) (EC 4.3.1.7), encoded by 1590_._288_._peg_._1439.
- ATP + Choline ⇌ ADP + H+ + Phosphocholine in the cytosol. ATP:choline phosphotransferase (EC 2.7.1.32), encoded by 1590_._288_._peg_._2951.
- CTP + Phosphoethanolamine ⇌ PPi + CDPethanolamine in the cytosol. CTP:ethanolamine-phosphate cytidylyltransferase (EC 2.7.7.14), encoded by 1590_._288_._peg_._2767.

Genes: 1590_._288_._peg_._1439, 1590_._288_._peg_._746, 1590_._288_._peg_._410, 1590_._288_._peg_._2027, 1590_._288_._peg_._2808, 1590_._288_._peg_._3248, 1590_._288_._peg_._2767, 1590_._288_._peg_._2951, 1590_._288_._peg_._2061, 1590_._288_._peg_._3312, 1590_._288_._peg_._3374

Subsystem: Glycerophospholipid metabolism